Pathway: Phenazine biosynthesis - Burkholderia pseudomallei BPC006
KEGG pathway bpq00405
Organism: Burkholderia pseudomallei BPC006 (Prokaryotes > Bacteria > Betaproteobacteria > Burkholderia)
Projected from a reference pathway through KEGG orthologs, so not all of it need apply to this organism.
Only part of this genome's gene assignments is listed here.
Class: Metabolism > Biosynthesis of other secondary metabolites

## Reactions
* (2-Aminobenzoyl)acetyl-CoA => (2-Aminobenzoyl)acetate. (2-Aminobenzoyl)acetyl-CoA + H2O <=> (2-Aminobenzoyl)acetate + CoA (R11542, EC 3.1.2.32). Catalysed by 2-aminobenzoylacetyl-CoA thioesterase: BPC006_II0703.
